Nicotinate and nicotinamide metabolism - Flavobacterium psychrophilum FPG3
KEGG pathway fpo00760
Organism: Flavobacterium psychrophilum FPG3 (Prokaryotes > Bacteria > Bacteroidota > Flavobacterium)
Genes are placed on KEGG's reference pathway by orthology. The organism may not use every step.
Only part of this genome's gene assignments is listed here.
Class: Metabolism > Metabolism of cofactors and vitamins

[Reactions]
- Nicotinate D-ribonucleoside <=> Nicotinate. Nicotinate D-ribonucleoside + Orthophosphate <=> Nicotinate + alpha-D-Ribose 1-phosphate + H+ (R02295, EC 2.4.2.1). Catalysed by purine-nucleoside phosphorylase: FPG3_04420.
- NAD+ => NADP+. ATP + NAD+ <=> ADP + NADP+ (R00104, EC 2.7.1.23). Catalysed by NAD+ kinase: ppnK (FPG3_07495).
- Nicotinamide-beta-riboside <=> Nicotinamide. Nicotinamide-beta-riboside + Orthophosphate <=> Nicotinamide + alpha-D-Ribose 1-phosphate (R02294, EC 2.4.2.1). Catalysed by purine-nucleoside phosphorylase: FPG3_04420.
